Cardiolipin Biosynthesis CL(14:0/i-15:0/20:0/i-22:0) (SMP0634302)

Organism: Rattus norvegicus
Category: Metabolite Pathway / Metabolic
Propagated by homology from SMP0203399

Description:
Cardiolipin (CL) is an important component of the inner mitochondrial membrane where it constitutes about 20% of the total lipid composition. It is essential for the optimal function of numerous enzymes that are involved in mitochondrial energy metabolism (Wikipedia). Cardiolipin biosynthesis occurs mainly in the mitochondria, but there also exists an alternative synthesis route for CDP-diacylglycerol that takes place in the endoplasmic reticulum. This second route may supplement this pathway. All membrane-localized enzymes are coloured dark green in the image. First, dihydroxyacetone phosphate (or glycerone phosphate) from glycolysis is used by the cytosolic enzyme glycerol-3-phosphate dehydrogenase [NAD(+)] to synthesize sn-glycerol 3-phosphate. Second, the mitochondrial outer membrane enzyme glycerol-3-phosphate acyltransferase esterifies an acyl-group to the sn-1 position of sn-glycerol 3-phosphate to form 1-acyl-sn-glycerol 3-phosphate (lysophosphatidic acid or LPA). Third, the enzyme 1-acyl-sn-glycerol-3-phosphate acyltransferase converts LPA into phosphatidic acid (PA or 1,2-diacyl-sn-glycerol 3-phosphate) by esterifying an acyl-group to the sn-2 position of the glycerol backbone. PA is then transferred to the inner mitochondrial membrane to continue cardiolipin synthesis. Fourth, magnesium-dependent phosphatidate cytidylyltransferase catalyzes the conversion of PA into CDP-diacylglycerol. Fifth, CDP-diacylglycerol--glycerol-3-phosphate 3-phosphatidyltransferase synthesizes phosphatidylglycerophosphate (PGP). Sixth, phosphatidylglycerophosphatase and protein-tyrosine phosphatase dephosphorylates PGP to form phosphatidylglycerol (PG). Last, cardiolipin synthase catalyzes the synthesis of cardiolipin by transferring a phosphatidyl group from a second CDP-diacylglycerol to PG. It requires a divalent metal cation cofactor.

References:
PMID 15057822, PMID 22673903, PMID 15489334, PMID 15632090